partial TCA cycle (obligate autotrophs) in Streptococcus vestibularis ATCC 49124
Subsystem of Generated by homology with MetaCyc database (JunGeng/Microbiota-D3), a genome-scale metabolic model of Streptococcus vestibularis ATCC 49124. It holds 6 reactions and 5 genes.

1. phosphoenolpyruvate carboxylase (PEPCARBOX-RXN), EC 4.1.1.31
   hydrogencarbonate + phosphoenolpyruvate => oxaloacetate + phosphate  (system)
   Genes: WP_003094056.1

2. citrate synthase (CITSYN-RXN), EC 2.3.3.16, 2.3.3.1
   acetyl-CoA + oxaloacetate + H2O => citrate + CoA + H+  (system)
   Genes: WP_003096900.1

3. citrate hydro-lyase;citrate dehydratase;citrate hydro-lyase (cis-aconitate-forming);aconitase;aconitate hydratase;Cytoplasmic aconitate hydratase (ACONITATEDEHYDR-RXN)
   citrate <=> cis-aconitate + H2O  (system)
   Genes: WP_003096897.1

4. D-threo-isocitrate hydro-lyase (cis-aconitate-forming);aconitate hydratase;aconitase (ACONITATEHYDR-RXN)
   cis-aconitate + H2O <=> D-threo-isocitrate  (system)
   Genes: WP_003096897.1

5. aspartate aminotransferase;aspartate transaminase (ASPAMINOTRANS-RXN), EC 2.6.1.1
   2-oxoglutarate + L-aspartate <=> L-glutamate + oxaloacetate  (system)
   Genes: EL076_RS04175 [WP_003097388.1]

6. glutamate dehydrogenase 1 (NADP-dependent);glutamate dehydrogenase 2 (NADP-dependent);glutamate dehydrogenase (NADP-dependent);L-glutamate:NADP+ oxidoreductase (deaminating) (GLUTDEHYD-RXN), EC 1.4.1.4
   L-glutamate + NADP+ + H2O <=> 2-oxoglutarate + ammonium + NADPH + H+  (system)
   Genes: gdhA [WP_003095495.1]

Genes: gdhA, WP_003096900.1, WP_003096897.1, EL076_RS04175, WP_003094056.1